Pathway: Dioxin degradation - Vreelandella venusta Y2
KEGG pathway hhh00621
Organism: Vreelandella venusta Y2 (Prokaryotes > Bacteria > other Gammaproteobacteria > Vreelandella)
The steps and any description are KEGG's general ones. This genome's genes are matched to them by orthology.
Only part of this genome's gene assignments is listed here.
Class: Metabolism > Xenobiotics biodegradation and metabolism

Reactions
* 4-Hydroxy-2-oxopentanoate => Pyruvate + Acetaldehyde. Acetaldehyde + Pyruvate <=> 4-Hydroxy-2-oxopentanoate (R00750, EC 4.1.3.39). Catalysed by 4-hydroxy 2-oxovalerate aldolase: CLM76_17715.
* Salicylate => Catechol. Salicylate + Oxygen + NADH + H+ <=> Catechol + CO2 + NAD+ + H2O (R00818, EC 1.14.13.1). Catalysed by salicylate hydroxylase: salA (CLM76_07000).
* 2-Hydroxymuconate <=> gamma-Oxalocrotonate (R03966, EC 5.3.2.6). Catalysed by 4-oxalocrotonate tautomerase: CLM76_06040, CLM76_06920.
